A KEGG organism pathway
Organism: Mitsuaria sp. 7 (Prokaryotes > Bacteria > Betaproteobacteria > Roseateles)
Derived from the reference map by orthology, which does not show that the pathway is active here.

## Reaction sequence 1
(1) D-Fructose 6-phosphate => D-Glucosamine 6-phosphate. L-Glutamine + D-Fructose 6-phosphate <=> L-Glutamate + D-Glucosamine 6-phosphate (R00768, EC 2.6.1.16). Catalysed by glutamine---fructose-6-phosphate transaminase (isomerizing): ABE85_19595, ABE85_20410.
(2) D-Glucosamine 6-phosphate => alpha-D-Glucosamine 1-phosphate. alpha-D-Glucosamine 1-phosphate <=> D-Glucosamine 6-phosphate (R02060, EC 5.4.2.10). Catalysed by phosphoglucosamine mutase: glmM (ABE85_04370).
(3) alpha-D-Glucosamine 1-phosphate => N-Acetyl-alpha-D-glucosamine 1-phosphate. Acetyl-CoA + alpha-D-Glucosamine 1-phosphate <=> CoA + N-Acetyl-alpha-D-glucosamine 1-phosphate (R05332, EC 2.3.1.157). Catalysed by bifunctional UDP-N-acetylglucosamine pyrophosphorylase / glucosamine-1-phosphate N-acetyltransferase: ABE85_18110.
(4) N-Acetyl-alpha-D-glucosamine 1-phosphate => UDP-N-acetyl-alpha-D-glucosamine. UTP + N-Acetyl-alpha-D-glucosamine 1-phosphate <=> Diphosphate + UDP-N-acetyl-alpha-D-glucosamine (R00416, EC 2.7.7.23). Catalysed by bifunctional UDP-N-acetylglucosamine pyrophosphorylase / glucosamine-1-phosphate N-acetyltransferase: ABE85_18110.
(5) UDP-N-acetyl-alpha-D-glucosamine => UDP-N-acetyl-3-(1-carboxyvinyl)-D-glucosamine. Phosphoenolpyruvate + UDP-N-acetyl-alpha-D-glucosamine <=> UDP-N-acetyl-3-(1-carboxyvinyl)-D-glucosamine + Orthophosphate (R00660, EC 2.5.1.7). Catalysed by UDP-N-acetylglucosamine 1-carboxyvinyltransferase: ABE85_23450.
(6) UDP-N-acetyl-3-(1-carboxyvinyl)-D-glucosamine => UDP-N-acetylmuramate. UDP-N-acetylmuramate + NAD+ <=> UDP-N-acetyl-3-(1-carboxyvinyl)-D-glucosamine + NADH + H+ (R03191, EC 1.3.1.98). Catalysed by UDP-N-acetylmuramate dehydrogenase: ABE85_12175. Alternatively: UDP-N-acetylmuramate + NADP+ <=> UDP-N-acetyl-3-(1-carboxyvinyl)-D-glucosamine + NADPH + H+ (R03192, EC 1.3.1.98). Catalysed by UDP-N-acetylmuramate dehydrogenase: ABE85_12175.

## Reaction sequence 2
(1) D-Ribulose 5-phosphate => D-Arabinose 5-phosphate. D-Arabinose 5-phosphate <=> D-Ribulose 5-phosphate (R01530, EC 5.3.1.13). Catalysed by arabinose-5-phosphate isomerase: ABE85_23335.
(2) D-Arabinose 5-phosphate => 3-Deoxy-D-manno-octulosonate 8-phosphate. 3-Deoxy-D-manno-octulosonate 8-phosphate + Orthophosphate <=> Phosphoenolpyruvate + D-Arabinose 5-phosphate + H2O (R03254, EC 2.5.1.55). Catalysed by 2-dehydro-3-deoxyphosphooctonate aldolase (KDO 8-P synthase): ABE85_25820.
(3) 3-Deoxy-D-manno-octulosonate 8-phosphate => 3-Deoxy-D-manno-octulosonate. 3-Deoxy-D-manno-octulosonate 8-phosphate + H2O <=> 3-Deoxy-D-manno-octulosonate + Orthophosphate (R03350, EC 3.1.3.45). Catalysed by 3-deoxy-D-manno-octulosonate 8-phosphate phosphatase (KDO 8-P phosphatase): ABE85_23340.
(4) 3-Deoxy-D-manno-octulosonate => CMP-3-deoxy-D-manno-octulosonate. CTP + 3-Deoxy-D-manno-octulosonate <=> Diphosphate + CMP-3-deoxy-D-manno-octulosonate (R03351, EC 2.7.7.38). Catalysed by 3-deoxy-manno-octulosonate cytidylyltransferase (CMP-KDO synthetase): ABE85_01220.

## Reaction sequence 3
(1) D-Glucose 1-phosphate => dTDP-glucose. dTTP + D-Glucose 1-phosphate <=> Diphosphate + dTDP-glucose (R02328, EC 2.7.7.24). Catalysed by glucose-1-phosphate thymidylyltransferase: ABE85_25840.
(2) dTDP-glucose => dTDP-4-oxo-6-deoxy-D-glucose. dTDP-glucose <=> dTDP-4-oxo-6-deoxy-D-glucose + H2O (R06513, EC 4.2.1.46). Catalysed by dTDP-glucose 4,6-dehydratase: ABE85_25850.
(3) dTDP-4-oxo-6-deoxy-D-glucose <=> dTDP-4-dehydro-beta-L-rhamnose (R06514, EC 5.1.3.13). Catalysed by dTDP-4-dehydrorhamnose 3,5-epimerase: ABE85_25835.
(4) dTDP-4-dehydro-beta-L-rhamnose => dTDP-L-rhamnose. dTDP-L-rhamnose + NADP+ <=> dTDP-4-dehydro-beta-L-rhamnose + NADPH + H+ (R02777, EC 1.1.1.133). Catalysed by dTDP-4-dehydrorhamnose reductase: ABE85_17655, ABE85_25845.

## Reaction sequence 4
(1) D-Fructose 6-phosphate <=> D-Mannose 6-phosphate. D-Mannose 6-phosphate <=> D-Fructose 6-phosphate (R00772, EC 5.3.1.8). Catalysed by mannose-1-phosphate guanylyltransferase / mannose-6-phosphate isomerase: cpsB (ABE85_25860).
(2) D-Mannose 6-phosphate <=> D-Mannose 1-phosphate (R01818, EC 5.4.2.8). Catalysed by phosphomannomutase: ABE85_05845.
(3) D-Mannose 1-phosphate => GDP-mannose. GTP + D-Mannose 1-phosphate <=> Diphosphate + GDP-mannose (R00885, EC 2.7.7.13). Catalysed by mannose-1-phosphate guanylyltransferase / mannose-6-phosphate isomerase: cpsB.

## Reaction sequence 5
(1) alpha-D-Galactose => alpha-D-Galactose 1-phosphate. ATP + alpha-D-Galactose <=> ADP + alpha-D-Galactose 1-phosphate (R01092, EC 2.7.1.6). Catalysed by galactokinase: ABE85_17935.
(2) alpha-D-Galactose 1-phosphate => UDP-alpha-D-galactose. UDP-glucose + alpha-D-Galactose 1-phosphate <=> D-Glucose 1-phosphate + UDP-alpha-D-galactose (R00955, EC 2.7.7.12). Catalysed by UDPglucose--hexose-1-phosphate uridylyltransferase: ABE85_17940.

## Reaction sequence 6
(1) UDP-glucose => UDP-glucuronate. UDP-glucose + H2O + 2 NAD+ <=> UDP-glucuronate + 2 NADH + 2 H+ (R00286, EC 1.1.1.22). Catalysed by UDPglucose 6-dehydrogenase: ABE85_25810.
(2) UDP-glucuronate <=> UDP-D-galacturonate (R01385, EC 5.1.3.6). Catalysed by UDP-glucuronate 4-epimerase: ABE85_25805.

## Reaction sequence 7 (genes listed for only part of it)
(1) D-Glucose 1-phosphate => CDP-glucose. CTP + D-Glucose 1-phosphate <=> Diphosphate + CDP-glucose (R00956, EC 2.7.7.33). Catalysed by glucose-1-phosphate cytidylyltransferase: ABE85_08505.
(2) CDP-glucose => CDP-4-dehydro-6-deoxy-D-glucose. CDP-glucose <=> CDP-4-dehydro-6-deoxy-D-glucose + H2O (R02426, EC 4.2.1.45). Catalysed by CDP-glucose 4,6-dehydratase: ABE85_08510.
(3) CDP-4-dehydro-6-deoxy-D-glucose => CDP-4-dehydro-3,6-dideoxy-D-glucose. CDP-4-dehydro-3,6-dideoxy-D-glucose + NAD+ + H2O <=> CDP-4-dehydro-6-deoxy-D-glucose + NADH + H+ (R03391, EC 1.17.1.1). Catalysed by CDP-4-dehydro-6-deoxyglucose reductase, E3: ABE85_08530, ABE85_11600; CDP-4-dehydro-6-deoxyglucose reductase, E1: ABE85_08515. Alternatively: CDP-4-dehydro-3,6-dideoxy-D-glucose + NADP+ + H2O <=> CDP-4-dehydro-6-deoxy-D-glucose + NADPH + H+ (R03392, EC 1.17.1.1). Catalysed by CDP-4-dehydro-6-deoxyglucose reductase, E3: ABE85_08530, ABE85_11600; CDP-4-dehydro-6-deoxyglucose reductase, E1: ABE85_08515.
(4) CDP-4-dehydro-3,6-dideoxy-D-glucose => CDP-3,6-dideoxy-D-glucose. Reaction R04265. No gene is listed for this step.
(5) CDP-3,6-dideoxy-D-glucose <=> CDP-3,6-dideoxy-D-mannose (R04266, EC 5.1.3.10). Catalysed by CDP-paratose 2-epimerase: ABE85_08525.

## Reaction sequence 8 (genes listed for only part of it)
(1) UDP-N-acetyl-alpha-D-glucosamine => UDP-N-acetyl-2-amino-2-deoxy-D-glucuronate. UDP-N-acetyl-alpha-D-glucosamine + 2 NAD+ + H2O <=> UDP-N-acetyl-2-amino-2-deoxy-D-glucuronate + 2 NADH + 2 H+ (R00421, EC 1.1.1.136). Catalysed by UDP-N-acetyl-D-glucosamine/UDP-N-acetyl-D-galactosamine dehydrogenase: ABE85_25855.
(2) UDP-N-acetyl-2-amino-2-deoxy-D-glucuronate => UDP-2-acetamido-2-deoxy-alpha-D-ribo-hex-3-uluronate. UDP-N-acetyl-2-amino-2-deoxy-D-glucuronate + NAD+ <=> UDP-2-acetamido-2-deoxy-alpha-D-ribo-hex-3-uluronate + NADH + H+ (R10140, EC 1.1.1.335). Catalysed by UDP-N-acetyl-2-amino-2-deoxyglucuronate dehydrogenase: ABE85_17725.
(3) UDP-2-acetamido-2-deoxy-alpha-D-ribo-hex-3-uluronate => UDP-2-acetamido-3-amino-2,3-dideoxy-alpha-D-glucuronate. UDP-2-acetamido-2-deoxy-alpha-D-ribo-hex-3-uluronate + L-Glutamate <=> UDP-2-acetamido-3-amino-2,3-dideoxy-alpha-D-glucuronate + 2-Oxoglutarate (R10141, EC 2.6.1.98). Catalysed by UDP-2-acetamido-2-deoxy-ribo-hexuluronate aminotransferase: ABE85_17715.
(4) UDP-2-acetamido-3-amino-2,3-dideoxy-alpha-D-glucuronate => UDP-2,3-diacetamido-2,3-dideoxy-alpha-D-glucuronate. Acetyl-CoA + UDP-2-acetamido-3-amino-2,3-dideoxy-alpha-D-glucuronate <=> CoA + UDP-2,3-diacetamido-2,3-dideoxy-alpha-D-glucuronate (R10100, EC 2.3.1.201). Catalysed by UDP-2-acetamido-3-amino-2,3-dideoxy-glucuronate N-acetyltransferase: ABE85_17720.
(5) UDP-2,3-diacetamido-2,3-dideoxy-alpha-D-glucuronate => UDP-2,3-diacetamido-2,3-dideoxy-alpha-D-mannuronate. Reaction R09600. No gene is listed for this step.

## Reaction sequence 9 (genes listed for only part of it)
(1) 1,6-Anhydro-N-acetyl-beta-muramate => N-Acetylmuramic acid 6-phosphate. Reaction R12755. No gene is listed for this step.
(2) N-Acetylmuramic acid 6-phosphate => N-Acetylmuramate. N-Acetylmuramic acid 6-phosphate + H2O <=> N-Acetylmuramate + Orthophosphate (R11785, EC 3.1.3.105). Catalysed by N-acetyl-D-muramate 6-phosphate phosphatase: ABE85_11870.
(3) N-Acetylmuramate => N-Acetylmuramic acid alpha-1-phosphate. N-Acetylmuramate + ATP <=> N-Acetylmuramic acid alpha-1-phosphate + ADP (R11024, EC 2.7.1.221). Catalysed by N-acetylmuramate 1-kinase: ABE85_24645.
(4) N-Acetylmuramic acid alpha-1-phosphate => UDP-N-acetylmuramate. N-Acetylmuramic acid alpha-1-phosphate + UTP <=> UDP-N-acetylmuramate + Diphosphate (R11025, EC 2.7.7.99). Catalysed by N-acetyl-alpha-D-muramate 1-phosphate uridylyltransferase: ABE85_24960.

## Reaction sequence 10 (genes listed for only part of it)
(1) alpha-D-Glucose => alpha-D-Glucose 6-phosphate. ATP + alpha-D-Glucose <=> ADP + alpha-D-Glucose 6-phosphate (R01786, EC 2.7.1.2). Catalysed by glucokinase: ABE85_02535, ABE85_02540, ABE85_25330.
(2) alpha-D-Glucose 6-phosphate => D-Glucose 1-phosphate. Reaction R00959. No gene is listed for this step.
(3) D-Glucose 1-phosphate => UDP-glucose. UTP + D-Glucose 1-phosphate <=> Diphosphate + UDP-glucose (R00289, EC 2.7.7.9). Catalysed by UTP--glucose-1-phosphate uridylyltransferase: ABE85_11565.

## Reaction sequence 11 (genes listed for only part of it)
(1) UDP-N-acetyl-alpha-D-glucosamine => UDP-2-acetamido-2,6-dideoxy-beta-L-arabino-hexos-4-ulose. UDP-N-acetyl-alpha-D-glucosamine <=> UDP-2-acetamido-2,6-dideoxy-beta-L-arabino-hexos-4-ulose + H2O (R09697, EC 4.2.1.115). Catalysed by UDP-N-acetylglucosamine 4,6-dehydratase: ABE85_17660.
(2) UDP-2-acetamido-2,6-dideoxy-beta-L-arabino-hexos-4-ulose => UDP-2-acetamido-2,6-dideoxy-beta-L-lyxo-4-hexulose. Reaction R12553. No gene is listed for this step.
(3) UDP-2-acetamido-2,6-dideoxy-beta-L-lyxo-4-hexulose => UDP-2-acetamido-2,6-dideoxy-beta-L-talose. Reaction R12552. No gene is listed for this step.
(4) UDP-2-acetamido-2,6-dideoxy-beta-L-talose <=> UDP-N-acetyl-beta-L-fucosamine (R10676, EC 5.1.3.28). Catalysed by UDP-N-acetyl-L-fucosamine synthase: ABE85_17665.

## Further reactions
- Sedoheptulose 7-phosphate <=> D-glycero-beta-D-manno-Heptose 7-phosphate (R05645, EC 5.3.1.28). Catalysed by D-sedoheptulose 7-phosphate isomerase: ABE85_18360.
- GDP-mannose => GDP-4-dehydro-6-deoxy-D-mannose. GDP-mannose <=> GDP-4-dehydro-6-deoxy-D-mannose + H2O (R00888, EC 4.2.1.47). Catalysed by GDPmannose 4,6-dehydratase: ABE85_17595.
- Sedoheptulose 7-phosphate <=> D-glycero-alpha-D-manno-Heptose 7-phosphate (R09769, EC 5.3.1.28). Catalysed by D-sedoheptulose 7-phosphate isomerase: ABE85_18360.
- UDP-N-acetyl-D-galactosamine => UDP-N-acetyl-D-galactosaminuronic acid. UDP-N-acetyl-D-galactosamine + 2 NAD+ + H2O <=> UDP-N-acetyl-D-galactosaminuronic acid + 2 NADH + 2 H+ (R06894, EC 1.1.1.-). Catalysed by UDP-N-acetyl-D-glucosamine/UDP-N-acetyl-D-galactosamine dehydrogenase: ABE85_25855.
- UDP-N-acetyl-alpha-D-glucosamine <=> UDP-N-acetyl-D-mannosamine (R00420, EC 5.1.3.14). Catalysed by UDP-N-acetylglucosamine 2-epimerase (non-hydrolysing): ABE85_17665, ABE85_25830.
- UDP-glucose <=> UDP-alpha-D-galactose (R00291, EC 5.1.3.2). Catalysed by UDP-glucose 4-epimerase: ABE85_25865.
- N-Acetyl-D-glucosamine => N-Acetyl-alpha-D-glucosamine 1-phosphate. N-Acetyl-D-glucosamine + ATP <=> N-Acetyl-alpha-D-glucosamine 1-phosphate + ADP (R08968, EC 2.7.1.162, 2.7.1.-). Catalysed by N-acetylmuramate 1-kinase: ABE85_24645.
- D-Fructose => D-Fructose 6-phosphate. ATP + D-Fructose <=> ADP + D-Fructose 6-phosphate (R00760, EC 2.7.1.4). Catalysed by fructokinase: ABE85_00750, ABE85_06950, ABE85_16780.

Name of this pathway: Biosynthesis of nucleotide sugars - Mitsuaria sp. 7
KEGG pathway miu01250
Class: Pathway map

## Modules complete in this genome
- CMP-KDO biosynthesis, ribulose-5P => CMP-KDO (M00063)
- UDP-Gal biosynthesis, Gal => UDP-Gal (M00554)
- dTDP-L-Rha biosynthesis, Glc-1P => dTDP-L-Rha (M00793)
- UDP-GlcNAc biosynthesis, prokaryotes, Fru-6P => UDP-GlcNAc (M00909)
- UDP-MurNAc biosynthesis, Fru-6P => UDP-MurNAc (M00995)
- UDP-GlcA/GalA biosynthesis, UDP-Glc => UDP-GlcA => UDP-GalA (M00999)
- GDP-Man biosynthesis, Fru-6P => GDP-Man (M01000)
